# Cardiolipin Biosynthesis CL(i-12:0/i-18:0/24:0/24:0) (SMP0461738)

Organism: Homo sapiens
Category: Metabolite Pathway / Metabolic

## Summary
Cardiolipin (CL) is an important component of the inner mitochondrial membrane where it constitutes about 20% of the total lipid composition. It is essential for the optimal function of numerous enzymes that are involved in mitochondrial energy metabolism (Wikipedia). Cardiolipin biosynthesis occurs mainly in the mitochondria, but there also exists an alternative synthesis route for CDP-diacylglycerol that takes place in the endoplasmic reticulum. This second route may supplement this pathway. All membrane-localized enzymes are coloured dark green in the image. First, dihydroxyacetone phosphate (or glycerone phosphate) from glycolysis is used by the cytosolic enzyme glycerol-3-phosphate dehydrogenase [NAD(+)] to synthesize sn-glycerol 3-phosphate. Second, the mitochondrial outer membrane enzyme glycerol-3-phosphate acyltransferase esterifies an acyl-group to the sn-1 position of sn-glycerol 3-phosphate to form 1-acyl-sn-glycerol 3-phosphate (lysophosphatidic acid or LPA). Third, the enzyme 1-acyl-sn-glycerol-3-phosphate acyltransferase converts LPA into phosphatidic acid (PA or 1,2-diacyl-sn-glycerol 3-phosphate) by esterifying an acyl-group to the sn-2 position of the glycerol backbone. PA is then transferred to the inner mitochondrial membrane to continue cardiolipin synthesis. Fourth, magnesium-dependent phosphatidate cytidylyltransferase catalyzes the conversion of PA into CDP-diacylglycerol. Fifth, CDP-diacylglycerol--glycerol-3-phosphate 3-phosphatidyltransferase synthesizes phosphatidylglycerophosphate (PGP). Sixth, phosphatidylglycerophosphatase and protein-tyrosine phosphatase dephosphorylates PGP to form phosphatidylglycerol (PG). Last, cardiolipin synthase catalyzes the synthesis of cardiolipin by transferring a phosphatidyl group from a second CDP-diacylglycerol to PG. It requires a divalent metal cation cofactor.

## Reactions among these elements
1. Dihydroxyacetone phosphate + NADH => Glycerol 3-phosphate + NAD; enzyme: Glycerol-3-phosphate dehydrogenase [NAD(+)], cytoplasmic (GPD1)
2. Isododecanoyl-CoA + Glycerol 3-phosphate => Coenzyme A + LysoPA(i-12:0/0:0); enzyme: Glycerol-3-phosphate acyltransferase (GPAM)
3. LysoPA(i-12:0/0:0) + Isooctadecanoyl-CoA => PA(i-12:0/i-18:0) + Coenzyme A; enzyme: 1-Acyl-sn-glycerol-3-phosphate acyltransferase epsilon (AGPAT5)
4. Cytidine triphosphate + PA(i-12:0/i-18:0) => Pyrophosphate + CDP-DG(i-12:0/i-18:0); enzyme: Phosphatidate cytidylyltransferase 2 (CDS2)
5. CDP-DG(i-12:0/i-18:0) + Glycerol 3-phosphate => PGP(i-12:0/i-18:0) + Cytidine monophosphate; enzyme: CDP-diacylglycerol--glycerol-3-phosphate 3-phosphatidyltransferase, mitochondrial (PGS1)

## Proteins
Glycerol-3-phosphate dehydrogenase [NAD(+)], cytoplasmic (GPD1, P21695); 1-Acyl-sn-glycerol-3-phosphate acyltransferase epsilon (AGPAT5, Q9NUQ2); Phosphatidate cytidylyltransferase 2 (CDS2, O95674); CDP-diacylglycerol--glycerol-3-phosphate 3-phosphatidyltransferase, mitochondrial (PGS1, Q32NB8); Phosphatidylglycerophosphatase and protein-tyrosine phosphatase 1 (PTPMT1, Q8WUK0); Cardiolipin synthase (CRLS1, Q9UJA2); Glycerol-3-phosphate acyltransferase

## Genes in the diagram
GPAM

## Metabolites
CDP-DG(24:0/24:0); CDP-DG(i-12:0/i-18:0); Coenzyme A; Cytidine monophosphate; Cytidine triphosphate; Dihydroxyacetone phosphate; Glycerol 3-phosphate; Hydrogen Ion; Isododecanoyl-CoA; Isooctadecanoyl-CoA; LysoPA(i-12:0/0:0); NAD; NADH; PA(i-12:0/i-18:0); PG(16:0/16:0); PGP(i-12:0/i-18:0); Phosphate; Pyrophosphate; Water

## References
PMID 16678169, PMID 21173190, PMID 22409430, PMID 18238778, PMID 16460752, PMID 24549054, PMID 7772607, PMID 14702039, PMID 17974005